AGORA2 Escherichia coli P0299438 6: Exchange/demand reaction
Organism: Escherichia coli P0299438 6
576 reactions and 103 genes.

1. Demand for ATP, Cytosolic (DM_atp_c_)
   ATP + H2O => ADP + H+ + phosphate  (cytosol)

2. DNA replication (dreplication)
   => DNA replication  (cytosol)
   Genes: unknown genes and (ECP02994386_RS25365 or ECP02994386_RS22715) and unknown gene and ECP02994386_RS03290 and ECP02994386_RS17235 and ECP02994386_RS13480 and ECP02994386_RS20580 and ECP02994386_RS07375 and ECP02994386_RS02510 and ECP02994386_RS06255 and ECP02994386_RS20565 and ECP02994386_RS21150 and ECP02994386_RS12435 and ECP02994386_RS17195 and ECP02994386_RS22010 and ECP02994386_RS17425 and unknown genes and ECP02994386_RS00925 and ECP02994386_RS20575

3. Protein biosynthesis (pbiosynthesis)
   => Protein biosynthesis  (cytosol)
   Genes: ECP02994386_RS02775 and unknown gene and ECP02994386_RS09435 and ECP02994386_RS09425 and ECP02994386_RS14770 and ECP02994386_RS25120 and ECP02994386_RS18040 and ECP02994386_RS18715 and ECP02994386_RS25045 and ECP02994386_RS10315 and (ECP02994386_RS23090 or ECP02994386_RS15860) and (ECP02994386_RS01610 or ECP02994386_RS22015) and ECP02994386_RS25030 and ECP02994386_RS10450 and ECP02994386_RS06205 and ECP02994386_RS00945 and ECP02994386_RS09410 and ECP02994386_RS25110 and ECP02994386_RS23520 and ECP02994386_RS25070 and ECP02994386_RS18500 and ECP02994386_RS22265 and ECP02994386_RS25055 and ECP02994386_RS09405 and ECP02994386_RS05315 and ECP02994386_RS11765 and unknown gene and ECP02994386_RS20115 and ECP02994386_RS25050 and unknown gene and ECP02994386_RS25080 and ECP02994386_RS18240 and ECP02994386_RS25035 and ECP02994386_RS23530 and ECP02994386_RS25165 and ECP02994386_RS22260 and ECP02994386_RS25090 and ECP02994386_RS19680 and ECP02994386_RS25000 and ECP02994386_RS00100 and ECP02994386_RS13985 and ECP02994386_RS24995 and ECP02994386_RS00850 and ECP02994386_RS25025 and ECP02994386_RS03300 and unknown gene and ECP02994386_RS00085 and ECP02994386_RS25060 and ECP02994386_RS18045 and ECP02994386_RS25020 and ECP02994386_RS23815 and ECP02994386_RS23535 and ECP02994386_RS19685 and ECP02994386_RS09420 and ECP02994386_RS25115 and ECP02994386_RS22255 and ECP02994386_RS18235 and ECP02994386_RS25040 and ECP02994386_RS20585 and ECP02994386_RS20120 and ECP02994386_RS25130 and ECP02994386_RS25015 and ECP02994386_RS09010 and ECP02994386_RS25005 and ECP02994386_RS13435 and ECP02994386_RS25095 and (ECP02994386_RS25105 or ECP02994386_RS01605) and ECP02994386_RS14475 and ECP02994386_RS25010 and ECP02994386_RS05125 and ECP02994386_RS25075 and ECP02994386_RS25065 and ECP02994386_RS17420 and ECP02994386_RS14490 and ECP02994386_RS17940 and ECP02994386_RS25085 and ECP02994386_RS18495

4. RNA transcription (rtranscription)
   => RNA transcription  (cytosol)
   Genes: ECP02994386_RS12880 and unknown gene and ECP02994386_RS20590 and ECP02994386_RS14480 and ECP02994386_RS17960 and unknown gene and ECP02994386_RS14265 and ECP02994386_RS22275 and ECP02994386_RS25125 and ECP02994386_RS17375 and ECP02994386_RS17430 and ECP02994386_RS22270 and unknown gene

Boundary reactions, cytosol, leaves the system: 4-Hydroxy-benzyl alcohol; 5-deoxyribose; 5-Methylthio-D-ribose; S-Adenosyl-4-methylthio-2-oxobutanoate; glycolaldehyde; Hydroquinone; Sodium; Biotin; 5-Deoxyadenosine; glycine betaine; KDO(2)-lipid IV(A) with laurate; [ThiS protein].

Boundary reactions, cytosol, both ways: 4,5-dihydroxy-2,3-pentanedione; Produced biomass; Peptidoglycan polymer (n-1 subunits); 5,6-Dimethylbenzimidazole; Sulfur; Thiocarboxy-[ThiS protein].

Boundary reactions, extracellular space, both ways: 1,5-Diaminopentane; 1-hydroxy S-ibuprofen; 1-hydroxy S-ibuprofen-glucuronide; 1-OH-midazolam-glucuronide; 1-OH-midazolam; 2-Dehydro-3-deoxy-D-gluconate; 2-Demethylmenaquinone 8; 2-hydroxy-atorvastatin-acid / ortho-hydroxy-atorvastatin acid; 2-hydroxy-atorvastatin-acyl-glucuronide; 2-hydroxy-atorvastatin-lactone / ortho-hydroxy-atorvastatin lactone; 2-hydroxy-atorvastatin-lactone-glucuronide; 2-hydroxy-S-ibuprofen; 2-hydroxy S-ibuprofen-glucuronide; 2-Oxobutanoate; 2-Hydroxycarbamazepine; 2-Hydroxy Carbamazepine Glucuronide; 2-Hydroxymetronidazole; 2-Hydroxymetronidazole Glucuronide; (3,4-dihydroxyphenyl)acetate; L-dopa; 3-hydroxy S-ibuprofen; 3-hydroxy S-ibuprofen-glucuronide; 3-Hydroxyphenylacetate; 3-methoxy-acetaminophen; 3-Hydroxycarbamazepine; 3-Hydroxy Carbamazepine Glucuronide; 3-Hydroxydesloratadine; 3-Hydroxydesloratadine Glucuronide; 3-Hydroxy N-Desethylamiodarone (3-Hydroxy_MDEA) (M8); 3-Hydroxy N-Desethylamiodarone Glucuronide (3-Hydroxy_MDEA_Glc) (M15); 3-Hydroxymorphinan; 3-Hydroxymorphinan O-Glucuronide; 4-Aminobutanoate; 4-Aminobenzoate; 4-Dehydroxytempol; 4-Dehydroxytempol 1-O-Glucuronide; 4-OH-midazolam-glucuronide; 4-Hydroxydiclofenac; 4-Hydroxydiclofenac Glucuronide; 4-Hydroxybenzyl Ketoprofen; 4-Hydroxybenzyl Ketoprofen Glucuronide; 4-Hydroxy Levamisole (M1); 4-Hydroxy Levamisole Glucuronide; 4-Hydroxymethamphetamine; 4-Hydroxymethamphetamine Glucuronide; 4-Hydroxypropanolol; 4-Hydroxypropranolol Glucuronide; 4-Hydroxytriazolam; 4-Hydroxy Triazolam Glucuronide; 4-Hydroxyvoriconazole; 4-Hydroxyvoriconazole Glucuronide; 4-OH-midazolam; 5-Aminosalicylic Acid (Mesalamine); 5-Fluorouracil; 5-Methyltetrahydrofolate; 5-Hydroxy-Sulfapyridine; 5-Hydroxy-Sulfapyridine-O-Glucuronide; 5-hydroxy-fluvastatin; 5-hydroxy-fluvastatin-glucuronide; 6-beta-OH-gliclazide; 6-beta-OH-gliclazide-glucuronide; 6-hydroxy-fluvastatin; 6-hydroxy-fluvastatin-glucuronide; 7-Aminoclonazepam; 7-beta-OH-gliclazide; 7-beta-OH-gliclazide-glucuronide; 7-Dehydrochenodeoxycholate; 3alpha,12alpha-Dihydroxy-7-oxo-5beta-cholanate; 7-hydroxy-Efavirenz; 7-hydroxy-Efavirenz Glucuronide; 8,14-Dihydroxyefavirenz; 8,14-Dihydroxyefavirenz Glucuronide; 8-hydroxy-Efavirenz; 8-hydroxy-Efavirenz Glucuronide; chenodeoxycholate; L-cysteate(1-); N-Hydroxylated Phenacetin; N-Hydroxylated Phenacetin Glucuronide; R-6-Hydroxywarfarin; R-6-Hydroxywarfarin Glucuronate; R-7-Hydroxywarfarin; R-7-Hydroxy Warfarin Glucuronate; R-8-Hydroxywarfarin; R-8-Hydroxywarfarin Glucuronate; S-4-Hydroxywarfarin; S-4-Hydroxywarfarin Glucuronate; S-6-Hydroxywarfarin; S-6-Hydroxywarfarin Glucuronate; Acetate; N-Acetyl-5-Aminosalicylic Acid; Acetyl 4-Aminobenzoylglycine; Acetyl 4-Aminobenzoylglycine Glucuronide; Acetaldehyde; N-acetyl-D-glucosamine; N-Acetylisoniazid; acetaminophen/ paracetamol; Acetaminophen Glucuronide; Acetaminophen glucuronide; Adenosine; Adenosylcobalamin; 2-Oxoglutarate; D-alanine; L-alanine; L-alanyl-L-aspartate; L-alanyl-L-glutamine; L-alanyl-L-glutamate; L-alanylglycine; L-alanyl-L-histidine; L-alanyl-L-leucine; L-alanyl-L-threonine; Allantoin; 4-Hydroxyalprazolam; 4-Hydroxyalprazolam Glucuronide; Alpha-Hydroxyalprazolam; Alpha-Hydroxyalprazolam Glucuronide; Desmethylalfentanil (AM14); Desmethylalfentanil Glucuronide (AM14 Glucuronide); AM1c (cyclosporine); AM1c-glucuronide (cyclosporine); N-(4-Hydroxyphenyl)Propanamide (AM5); N-(4-Hydroxyphenyl)Propanamide Glucuronide (AM5 Glucuronide); Desmethylnoralfentanil (AM6); Desmethylnoralfentanil Glucuronide (AM6 Glucuronide); Amiodarone; Carboxylamiodarone (M12); Carboxylamiodarone Glucuronide (M19); Amiodarone Glucuronide (M16); 4-Aminobenzoylglycine; 4-Aminobenzoylglycine Glucuronide; Oxidation Product Of M3 M6; Amantadine M6 Glucuronide; 7-Amino Nitrozepam; L-arabinose; Arbutin; L-arginine; L-asparagine; arsenite; arsenate; L-aspartate; atorvastatin-acid; atorvastatin-acyl-glucuronide / G2; atorvastatin-ether-glucuronide -G1; atorvastatin-lactone; atorvastatin-lactone-ether-glucuronide / G3; (Bis-(P-Hydroxyphenyl)-Pyridyl-2-Methane; Bis-(P-Hydroxy-Phenyl)-Pyridyl-2-Methane Glucuronide; BILR 355; BILR M10; BILR M12; BILR M14.

Boundary reactions, extracellular space, both ways: BILR M15; BILR M16; BILR M7; Bosentan; Bosentan Glucuronide; Biotin; butanesulfonate; benzoate; Benzoic Acid Glucuronide; Benzamide; calcium(2+); S-carboxy ibuprofen; S-carboxy ibuprofen glucuronide; Cob(I)alamin; Cob(II)alamin; Carbamazepine; Carbamazepine Glucuronide; Cadmium; CD6168; CD6168 Glucuronide; cellobiose; L-cysteinylglycine; Chloramphenicol; Chloramphenicol 3-Glucuronide; Choline; Cholate; Citrate; Chloride; Celecoxib; Carboxycelecoxib; Carboxycelecoxib Glucuronide; Celecoxib Glucuronide; Clopidogrel Carboxylic Acid; Clopidogrel Acyl-Beta-D-Glucuronide; Carbon dioxide; Co2+; L-Carnitine; cerivastatin-M1; cerivastatin-M23; cytosine; crotonobetaine; Cu2+; cerivastatin-M1-glucuronide; cerivastatin-M23-glucuronide; Cyanate; Cytidine; Clonazepam; Deaminated Amiodarone (M5); Deaminated Amiodarone Glucuronide (M14); 2-deoxyadenosine; Diclofenac; Diclofenac Acyl Glucuronide; Deoxycytidine; Di-N-Desethylamiodarone (DDEA); Di-N-Desethylamiodarone Glucuronide Conjugate (DDEA_Glc); Desmethylastemizole; Desmethylastemozole Glucuronide; Gemcitabine; 2,2-Difluorodeoxyuridine; Deoxyguanosine; 5,6-Dihydro-5-fluorouracil; 2,3-dihydroxicinnamic acid; 3-(2,3-Dihydroxyphenyl)propanoate; Digoxin; Digoxin 16-Glucuronide; Deoxyinosine; Deleobuvir; Deleobuvir Glucuronide; Dimethylamine; Dimethyl sulfide; Dimethyl sulfoxide; 5-O-Desmethyl Donepezil; 6-O-Desmethyldonepezil; Donepezil Metabolite M11; Donepezil Metabolite M12; Donepezil Metabolite M13; Donepezil Metabolite M14; Donepezil Metabolite M9; Etravarine Dihydroxylated (M4, M5, M6); Etravarine Dihydroxylated Glucuronide; Dihydroxyvoriconazole; Dihydroxyvoriconazole Glucuronide; Dopamine; 2-deoxy-D-ribose; Deoxyuridine; Dextrorphan; Dextrorphan O-Glucuronide; Efavirenz; Efavirenz Glucuronide; Eltrombopag; Eltrombopag Glucuronide (M2); Eltrombopag M3 (Glucuronide Conjugate); Eltrombopag M4 (Glucuronide Conjugate); Estradiol c; 17beta-estradiol 3-glucosiduronic acid; Estriol c; 16-Glucuronide-estriol; Estrone cytosol; estrone 3-glucosiduronic acid; Ethanolamine; ethanesulfonate; Ethanol; Ezetimibe; Ezetimibe Glucuronide; formaldehyde; 5-Fluorocytosine; Fe2+; Fe3+; Ferrichrome; Folate; Formate; D-Fructose; D-Fructuronate; L-Fucose 1-phosphate; Fumarate; fluvastatin; fluvstatin-glucuronide; des-isopropyl-dihydro-fluvastatin-tetranor; des-isopropyl-dihydro-fluvastatin-tetranor-glucuronide; D-Glucose 6-phosphate; D-Galactose; D-Galactarate; D-Galactonate; galactitol; D-Galacturonate; D-Glucosamine; gamma-butyrobetaine; glucuronide-conjugate of 3-methoxy-acetaminophen; D-glucose; D-gluconate; D-glucarate(2-); D-glucuronate; L-glutamine; Galantamine; Galantamine Glucuronide; L-glutamate; Glycine; Glycyl-L-asparagine; Glycyl-L-aspartate; glycine betaine; Glycerol; Glycerol 3-phosphate; glycolate; Gly-Cys; Glycyl-L-glutamine; Glycyl-L-glutamate; Glycylleucine; Glycyl-L-methionine; Glycylphenylalanine; Glycylproline.

Boundary reactions, extracellular space, both ways: Glycyl-L-tyrosine; Gemfibrozil; Gemfibrozil 1-O-Beta-Glucuronide; Gemfibrozil M1 (4-Ring Hydroxylated Metabolite); Gemfibrozil M2 (Benzyl Alcohol Metabolite); Gemfibrozil M3 (Benzoic Acid Metabolite); M3 Glucuronide; M2 Glucuronide; M1 Glucuronide; Guanosine; glucuronide-thiomethyl-acetaminophen conjugate; proton; Hydrogen; Water; Hexadecanoate (n-C16:0); hexanesulfonate; Hg2+; L-histidine; Hesperetin; Hesperetin 3,7-Diglucuronide; Hesperetin 3-O-Glucuronide (Aglycone Of Hesperidin); Hesperetin 3-O-Sulfate; Hesperetin 3-O-Glucuronide 7-Sulfate; Hesperetin 7-O-Glucuronide (Aglycone Of Hesperidin); Hesperetin 7-O-Sulfate; Hesperetin 7-O-Glucuronide 3-Sulfate; Hypoxanthine; ibuprofen-S; ibuprofen acyl glucuronide; L-Idonate; L-isoleucine; Indomethacin; Indomethacin Glucuronide; indole-3-acetate; Indole; Inosine; Indinavir; Indanyl Glucuronide M1; Isethionic acid; Isoniazid; Isosorbide 5-Mononitrate; Isosorbide 5-Mononitrate 2-Beta-D-Glucuronide; potassium; Ketoprofen (2-(3-Benzoylphenyl)Propionic Acid); Ketoprofen Glucuronide; D-lactate; L-lactate; Lactulose; Lactose; L-leucine; Losartan-E3174/ losartan-M6; Losartan; Losartan-N1-glucuronide; Losartan-M4 (glucuronide derivative); Losartan-N2-glucuronide / Losartan-M7; L-lysine; L-malate; Maltose; Maltohexaose; maltotriose; D-Mannose; D-Mannose 6-phosphate; mannotriose (beta-1,4); Midazolam; Midazolam Glucuronide; Midazolam-Glucuronide; Melibiose; methanol; D-Methionine; L-methionine; L-methionyl-L-alanine; L-methionine-R-sulfoxide; L-Methionine Sulfoxide; magnesium; Misonidazole; Misonidazole Glucuronide; Mn2+; D-Mannitol; 3-(n-Morpholino)Propanesulfonic Acid; Menaquinone 7; Menaquinone 8; Morphine; Morphine 3-Glucuronide; Morphine 6-Glucuronide; methanesulfonate; Metronidazole; Metronidazole Beta-D-Glucuronide; Sodium; Nicotinate; Nicotinamide; Nitrosochloramphenicol; Ammonium; NMN; Nitrite; Nitrate; Nisoldipine (M5); Nisoldipine (M5) Glucuronide; Norverapamil; Norverapamil Glucuronide; Nitrazepam, Benzalin, Neozepam; O2; octadecanoate (n-C18:0); O-Desmethylepigalantamine; O-Desmethylepigalantamine Glucuronide; O-Desmethylgalantamine; O-Desmethylgalantamine Glucuronide; Etravarine Monohydroxylated (M1, M2, M3); Etravarine Monohydroxylated Glucuronide (M7); P-Hydroxyphenobarbital; Phenobarbital O-Glucuronide; Ornithine; phenylacetate; Lead; p-Cresol; L-phenylalanine; Protoheme; p-hydroxyphenylpropionic acid; 3-(3-Hydroxyphenyl)Propionate Glucuronide; Phenacetin Glucuronide; hydrogenphosphate; Pimelate; (R)-Pantothenate; Propionate; Diphosphate; Phenylpropanoate; L-proline; Probenecid; Probenecid Acyl Beta-D-Glucuronide; Prontosil; Prontosil Glucuronide; Propranolol; Propranolol Glucuronide; Paroxetine Mi; Paroxetine Mii; Paroxetine Mii Glucuronide; Paroxetine Mi Glucuronide; Putrescine; pitavastatin; pitavastatin-glucuronide; pravastatin; pravastatin glucuronide; Pyridoxamine; Pyridoxal; Pyridoxine; Ubiquinone-8; R406; Lactam N-Glucuronide Of R406; R529; Glucuronide R529; R788 (Fostamatinib).

Boundary reactions, extracellular space, both ways: Regorafenib; regorafenib-N-ß-glucuronide; Repaglinide; Repaglinide Acyl-Beta-D-Glucuronide; D-ribose; Riboflavin; L-Rhamnose; SKF 104557 (N-Despropyl Ropinirole); SKF 104557 Carbamyl Glucuronide; SKF 96990; SKF 96990 Glucuronide; Hydroxy Ropinirole; SKF 89124 Glucuronide; rosuvastatin; rosuvastatin-glucuronide; Salicin; Sb-611855 (Intermediate Of M3); Sb_Y (Intermediate Of M4); D-glucitol; SCH 488128; SCH 57871; SCH 57871 Glucuronide; selenate; selenite; D-serine; L-serine; Nw 1689 (N-Dealkylated Safinamide); Nw 1689 Acyl Glucuronide; Sulfathiazole; Sulfathiazole Glucuronide; Siroheme; simvastatin-acyl-glucuronide; 2-Sulfamoylacetylphenol; 2-Sulfamoylacetylphenol Glucuronide; simvastatin dihydroxy acid form; SN-38; SN38 glucuronide; sulfate; Spermidine; Sulfinpyrazone; Sulfinpyrazone Glucuronide; Sulfinpyrazone Sulfone; Sulfinpyrazone Sulfone Glucuronide; Sitagliptin; Sitagliptin M3 (Ether Glucuronide Conjugate Of A Hydroxylated Derivative); Sitagliptin M4 (N-Carbomyl Glucuronide Conjugate); Succinate; Sucrose; sulfoacetate; D-Tagaturonate; N-(2-Methyl-3-Chlorophenyl)-Anthranilic Acid; Taurine; Troglitazone; Troglitazone Glucuronide; 5,6,7,8-Tetrahydrofolate; Thiamin; L-threonine; thiomethyl-sulphoxide-conjugate-acetaminophen; Thymidine; Tolfenamic Acid; Tolfenamic Acid 1A; Tolfenamic Acid 1B; Tolfenamic Acid 1X; Tolfenamic Acid 2; Tolfenamic Acid 2A; Tolfenamic Acid 3; Tolfenamic Acid 4; N-(2-Hydroxymethyl-3-Chlorophenyl)-Anthranilic Acid; N-(2-Hydroxymethyl-3-Chloro-4-Hydroxyphenyl)-Anthranilic Acid; N-(2-Formyl-3-Chlorophenyl) Anthranilic Acid; N-(2-Methyl-3- Chloro-4-Hydroxyphenyl)-Anthranilic Acid; Tolfenamic Acid M4A; N-(2-Methyl-3-Chloro-5-Hydroxyphenyl)-Anthranilic Acid; Tolfenamic Acid M5A; Tolfenamic Acid M5B; N-(2-Carboxy-3-Chlorophenyl)-Anthranilic Acid; N-(2-Methyl-3-Chloro-4-Metoxyphenyl)-Anthranilic Acid; Telmisartan; Telmisartan Glucuronide; trimethylamine; thiomethyl-conjugate-acetaminophen; Trimethylamine N-oxide; Tolcapone; Tolcapone N-Acetyl Amino Metabolite; Tolcapone N-Acetyl Amino Glucuronide; Tolcapone Amine Derivative; Tolcapone Amine Glucuronide; Tolcapone 3-Beta-D-Glucuronide; Tempol 1-O-Glucuronide And 4-O-Glucoside; Tempol 4-O-Glucoside; Tempol 4-O-Glucuronide; Tempol Hydroxylamine; Trehalose; L-tryptophan; thiomethyl-sulphoxide-acetaminophen-glucuronide; thiosulfate(2-); tetradecanoate (n-C14:0); L-tyrosine; uracil; Uridine; L-valine; Xanthine; aldehydo-D-xylose; Zinc.

Genes: ECP02994386_RS25365, ECP02994386_RS22715, ECP02994386_RS03290, ECP02994386_RS17235, ECP02994386_RS13480, ECP02994386_RS20580, ECP02994386_RS07375, ECP02994386_RS02510, ECP02994386_RS06255, ECP02994386_RS20565, ECP02994386_RS21150, ECP02994386_RS12435, ECP02994386_RS17195, ECP02994386_RS22010, ECP02994386_RS17425, ECP02994386_RS00925, ECP02994386_RS20575, ECP02994386_RS02775, ECP02994386_RS09435, ECP02994386_RS09425, ECP02994386_RS14770, ECP02994386_RS25120, ECP02994386_RS18040, ECP02994386_RS18715, ECP02994386_RS25045, ECP02994386_RS10315, ECP02994386_RS23090, ECP02994386_RS15860, ECP02994386_RS01610, ECP02994386_RS22015, ECP02994386_RS25030, ECP02994386_RS10450, ECP02994386_RS06205, ECP02994386_RS00945, ECP02994386_RS09410, ECP02994386_RS25110, ECP02994386_RS23520, ECP02994386_RS25070, ECP02994386_RS18500, ECP02994386_RS22265, ECP02994386_RS25055, ECP02994386_RS09405, ECP02994386_RS05315, ECP02994386_RS11765, ECP02994386_RS20115, ECP02994386_RS25050, ECP02994386_RS25080, ECP02994386_RS18240, ECP02994386_RS25035, ECP02994386_RS23530, ECP02994386_RS25165, ECP02994386_RS22260, ECP02994386_RS25090, ECP02994386_RS19680, ECP02994386_RS25000, ECP02994386_RS00100, ECP02994386_RS13985, ECP02994386_RS24995, ECP02994386_RS00850, ECP02994386_RS25025, ECP02994386_RS03300, ECP02994386_RS00085, ECP02994386_RS25060, ECP02994386_RS18045, ECP02994386_RS25020, ECP02994386_RS23815, ECP02994386_RS23535, ECP02994386_RS19685, ECP02994386_RS09420, ECP02994386_RS25115, ECP02994386_RS22255, ECP02994386_RS18235, ECP02994386_RS25040, ECP02994386_RS20585, ECP02994386_RS20120, ECP02994386_RS25130, ECP02994386_RS25015, ECP02994386_RS09010, ECP02994386_RS25005, ECP02994386_RS13435, ECP02994386_RS25095, ECP02994386_RS25105, ECP02994386_RS01605, ECP02994386_RS14475, ECP02994386_RS25010, ECP02994386_RS05125, ECP02994386_RS25075, ECP02994386_RS25065, ECP02994386_RS17420, ECP02994386_RS14490, ECP02994386_RS17940, ECP02994386_RS25085, ECP02994386_RS18495, ECP02994386_RS12880, ECP02994386_RS20590, ECP02994386_RS14480, ECP02994386_RS17960, ECP02994386_RS14265, ECP02994386_RS22275, ECP02994386_RS25125, ECP02994386_RS17375, ECP02994386_RS17430, ECP02994386_RS22270